Automatically generated model for Zebrafish-Muscle-wt - Zebrafish-Muscle-wt (SimonLammmm/ad-pd-retinoid): Transport, Golgi Apparatus
Organism: an organism or community that the file does not name
3 reactions.
The model file names no subsystems; reactions are grouped by the subsystem or pathway that their identifiers have in BiGG, VMH, KEGG or MetaCyc, so a group may be only a fragment of its pathway.

1. Transport water, golgi (H2Otg)
   H2O [cytoplasm] <-> H2O [Golgi apparatus lumen]

2. phosphatidylcholine scramblase (PCHOL_HStg)
   Phosphatidylcholine [cytoplasm] <-> Phosphatidylcholine [Golgi apparatus lumen]

3. phosphatidylethanolamine scramblase (PE_HStg)
   Phosphatidylethanolamine [cytoplasm] <-> Phosphatidylethanolamine [Golgi apparatus lumen]